A KEGG organism pathway
Organism: Sporosarcina sp. P37 (Prokaryotes > Bacteria > Bacilli > Sporosarcina)
Genes are placed on KEGG's reference pathway by orthology. The organism may not use every step.

[Reaction sequence 1 (genes listed for only part of it)]
Step 1: Nitrate => Nitrite. Nitrite + Acceptor + H2O <=> Nitrate + Reduced acceptor (R00798, EC 1.7.99.-). Catalysed by nitrate reductase / nitrite oxidoreductase, alpha subunit: SporoP37_11310; nitrate reductase / nitrite oxidoreductase, beta subunit: SporoP37_11315; nitrate reductase gamma subunit: SporoP37_11325. Alternatively: Nitrate + Hydroquinone <=> Nitrite + Quinone + H2O (R09497, EC 1.7.5.1). Catalysed by nitrate reductase / nitrite oxidoreductase, alpha subunit: SporoP37_11310; nitrate reductase / nitrite oxidoreductase, beta subunit: SporoP37_11315; nitrate reductase gamma subunit: SporoP37_11325.
Step 2: Nitrite => Ammonia. Reaction R00787 or R05712. No gene is listed for this step.

[Further reactions]
  Ammonia => L-Glutamine. ATP + L-Glutamate + Ammonia <=> ADP + Orthophosphate + L-Glutamine (R00253, EC 6.3.1.2). Catalysed by glutamine synthetase: SporoP37_06170.
  L-Glutamate <=> Ammonia. L-Glutamate + NAD+ + H2O <=> 2-Oxoglutarate + Ammonia + NADH + H+ (R00243, EC 1.4.1.2). Catalysed by glutamate dehydrogenase: SporoP37_04370.
  L-Glutamate <=> Ammonia. L-Glutamate + NADP+ + H2O <=> 2-Oxoglutarate + Ammonia + NADPH + H+ (R00248, EC 1.4.1.4). Catalysed by glutamate dehydrogenase (NADP+): SporoP37_03625.
  CO2 => HCO3-. HCO3- + H+ <=> CO2 + H2O (R10092, EC 4.2.1.1). Catalysed by carbonic anhydrase: SporoP37_05845.
  2-Nitropropane => Nitrite. Ethylnitronate + Oxygen + Reduced FMN <=> Acetaldehyde + Nitrite + FMN + H2O (R00025, EC 1.13.12.16). Catalysed by nitronate monooxygenase: SporoP37_09950, SporoP37_04575.

[Other genes on the map]
  SporoP37_11350: nitrate/nitrite transporter [K02575]

This pathway is Nitrogen metabolism - Sporosarcina sp. P37.
KEGG pathway spop00910
Class: Metabolism > Energy metabolism
